# Cardiolipin Biosynthesis CL(a-15:0/23:0/23:0/i-24:0) (SMP0345071)

Organism: Mus musculus
Category: Metabolite Pathway / Metabolic

## Description
Cardiolipin (CL) is an important component of the inner mitochondrial membrane where it constitutes about 20% of the total lipid composition. It is essential for the optimal function of numerous enzymes that are involved in mitochondrial energy metabolism (Wikipedia). Cardiolipin biosynthesis occurs mainly in the mitochondria, but there also exists an alternative synthesis route for CDP-diacylglycerol that takes place in the endoplasmic reticulum. This second route may supplement this pathway. All membrane-localized enzymes are coloured dark green in the image. First, dihydroxyacetone phosphate (or glycerone phosphate) from glycolysis is used by the cytosolic enzyme glycerol-3-phosphate dehydrogenase [NAD(+)] to synthesize sn-glycerol 3-phosphate. Second, the mitochondrial outer membrane enzyme glycerol-3-phosphate acyltransferase esterifies an acyl-group to the sn-1 position of sn-glycerol 3-phosphate to form 1-acyl-sn-glycerol 3-phosphate (lysophosphatidic acid or LPA). Third, the enzyme 1-acyl-sn-glycerol-3-phosphate acyltransferase converts LPA into phosphatidic acid (PA or 1,2-diacyl-sn-glycerol 3-phosphate) by esterifying an acyl-group to the sn-2 position of the glycerol backbone. PA is then transferred to the inner mitochondrial membrane to continue cardiolipin synthesis. Fourth, magnesium-dependent phosphatidate cytidylyltransferase catalyzes the conversion of PA into CDP-diacylglycerol. Fifth, CDP-diacylglycerol--glycerol-3-phosphate 3-phosphatidyltransferase synthesizes phosphatidylglycerophosphate (PGP). Sixth, phosphatidylglycerophosphatase and protein-tyrosine phosphatase dephosphorylates PGP to form phosphatidylglycerol (PG). Last, cardiolipin synthase catalyzes the synthesis of cardiolipin by transferring a phosphatidyl group from a second CDP-diacylglycerol to PG. It requires a divalent metal cation cofactor.

## References
PMID 3027100, PMID 3755721, PMID 3015943, PMID 1721057, PMID 16682971, PMID 16141072